One subsystem of Model Exported from COBRA Toolbox (emilpaulitz/PCM), a genome-scale metabolic model of an organism or community that the file does not name: 4 reactions and 2 genes.

reaction | equation | compartment | EC | gene rule | PMID
ATP:dTDP phosphotransferase | Adenosine 5-triphosphate + H+, proton + dTDP ⇌ Adenosine 5-diphosphate + dTTP | chloroplast | 2.7.4.6 | IHE45_14G106700 or lcl_JAFBII010000014.1_prot_KAH7664216.1_1599 | -
ATP:dCDP phosphotransferase | Adenosine 5-triphosphate + H+, proton + dCDP ⇌ Adenosine 5-diphosphate + dCTP | chloroplast | 2.7.4.6 | IHE45_14G106700 or lcl_JAFBII010000014.1_prot_KAH7664216.1_1599 | -
ATP:dUDP phosphotransferase | Adenosine 5-triphosphate + dUDP ⇌ Adenosine 5-diphosphate + dUTP | chloroplast | 2.7.4.6 | IHE45_14G106700 or lcl_JAFBII010000014.1_prot_KAH7664216.1_1599 | -
dUTP nucleotidohydrolase | H2O, water + H+, proton + dUTP → Diphosphate, Pyrophosphate + dUMP | chloroplast | 3.6.1.23 | unknown gene | -

Subsystem: MetaCyc:pyrimidine deoxyribonucleotides de novo biosynthesis I